# Lipoic acid metabolism - Bacillus velezensis CAU B946
KEGG pathway baq00785
Organism: Bacillus velezensis CAU B946 (Prokaryotes > Bacteria > Bacilli > Bacillus)
The steps and any description are KEGG's general ones. This genome's genes are matched to them by orthology.
Class: Metabolism > Metabolism of cofactors and vitamins

## Pyruvate oxidation, pyruvate => acetyl-CoA (module M00307, complete in this genome)
1. Pyruvate + Thiamin diphosphate => 2-(alpha-Hydroxyethyl)thiamine diphosphate. Pyruvate + Thiamin diphosphate <=> 2-(alpha-Hydroxyethyl)thiamine diphosphate + CO2 (R00014, EC 1.2.4.1). Catalysed by pyruvate dehydrogenase E1 component subunit alpha: pdhA (BACAU_1416); pyruvate dehydrogenase E1 component subunit beta: pdhB (BACAU_1417).
2. 2-(alpha-Hydroxyethyl)thiamine diphosphate + Enzyme N6-(lipoyl)lysine <=> [Dihydrolipoyllysine-residue acetyltransferase] S-acetyldihydrolipoyllysine + Thiamin diphosphate (R03270, EC 1.2.4.1). Catalysed by pyruvate dehydrogenase E1 component subunit alpha: pdhA; pyruvate dehydrogenase E1 component subunit beta: pdhB.
3. [Dihydrolipoyllysine-residue acetyltransferase] S-acetyldihydrolipoyllysine => Acetyl-CoA + Enzyme N6-(dihydrolipoyl)lysine. Acetyl-CoA + Enzyme N6-(dihydrolipoyl)lysine <=> CoA + [Dihydrolipoyllysine-residue acetyltransferase] S-acetyldihydrolipoyllysine (R02569, EC 2.3.1.12). Catalysed by pyruvate dehydrogenase E2 component (dihydrolipoyllysine-residue acetyltransferase): acoC (BACAU_0808), pdhC (BACAU_1418).
* Alternative to steps 1-3: Pyruvate => Acetyl-CoA. Pyruvate + CoA + NAD+ <=> Acetyl-CoA + CO2 + NADH + H+ (R00209, EC 1.2.1.104). Catalysed by pyruvate dehydrogenase E1 component subunit alpha: pdhA; pyruvate dehydrogenase E1 component subunit beta: pdhB; dihydrolipoyl dehydrogenase: acoL (BACAU_0809), pdhD (BACAU_1419), dld (BACAU_2247); pyruvate dehydrogenase E2 component (dihydrolipoyllysine-residue acetyltransferase): acoC, pdhC.
4. Enzyme N6-(dihydrolipoyl)lysine <=> Enzyme N6-(lipoyl)lysine. Enzyme N6-(dihydrolipoyl)lysine + NAD+ <=> Enzyme N6-(lipoyl)lysine + NADH + H+ (R07618, EC 1.8.1.4). Catalysed by dihydrolipoyl dehydrogenase: acoL, pdhD, dld.

## Glycine cleavage system (module M00621, complete in this genome)
1. Glycine + Lipoylprotein <=> [Protein]-S8-aminomethyldihydrolipoyllysine + CO2 (R03425, EC 1.4.4.2). Catalysed by glycine cleavage system P protein (glycine dehydrogenase) subunit 1: gcvPA (BACAU_2301); glycine cleavage system P protein (glycine dehydrogenase) subunit 2: gcvPB (BACAU_2300).
2. [Protein]-S8-aminomethyldihydrolipoyllysine + Tetrahydrofolate <=> Dihydrolipoylprotein + 5,10-Methylenetetrahydrofolate + Ammonia (R04125, EC 2.1.2.10). Catalysed by glycine cleavage system T protein (aminomethyltransferase): gcvT (BACAU_2302).
3. Dihydrolipoylprotein <=> Lipoylprotein. Dihydrolipoylprotein + NAD+ <=> Lipoylprotein + NADH + H+ (R03815, EC 1.8.1.4). Catalysed by dihydrolipoyl dehydrogenase: acoL, pdhD, dld.
4. From the substrate of step 2: Glycine + Tetrahydrofolate => Ammonia + 5,10-Methylenetetrahydrofolate. Glycine + Tetrahydrofolate + NAD+ <=> 5,10-Methylenetetrahydrofolate + Ammonia + CO2 + NADH + H+ (R01221, EC 1.4.1.27). Catalysed by glycine cleavage system P protein (glycine dehydrogenase) subunit 1: gcvPA; glycine cleavage system P protein (glycine dehydrogenase) subunit 2: gcvPB; dihydrolipoyl dehydrogenase: acoL, pdhD, dld; glycine cleavage system T protein (aminomethyltransferase): gcvT; glycine cleavage system H protein: gcvH (BACAU_3014).

## Lipoic acid biosynthesis, animals and bacteria, octanoyl-ACP => dihydrolipoyl-H => dihydrolipoyl-E2 (module M00883, complete in this genome)
1. Octanoyl-[acp] => [Glycine cleavage system H]-N6-octanoyl-L-lysine. Octanoyl-[acp] + Glycine cleavage system H <=> [Glycine cleavage system H]-N6-octanoyl-L-lysine + Acyl-carrier protein (R12428, EC 2.3.1.181). Catalysed by lipoyl(octanoyl) transferase: yqhM (BACAU_2298).
2. [Glycine cleavage system H]-N6-octanoyl-L-lysine => Dihydrolipoylprotein. [Glycine cleavage system H]-N6-octanoyl-L-lysine + [Fe-S] cluster scaffold protein carrying a [4Fe-4S]2+ cluster + 2 S-Adenosyl-L-methionine + 2 Reduced [2Fe-2S] ferredoxin + 8 H+ <=> Dihydrolipoylprotein + [Fe-S] cluster scaffold protein + 2 Hydrogen sulfide + 4 Fe2+ + 2 L-Methionine + 2 5'-Deoxyadenosine + 2 Oxidized [2Fe-2S] ferredoxin (R12424, EC 2.8.1.8). Catalysed by lipoyl synthase: lipA (BACAU_2972).
3. Dihydrolipoylprotein => Enzyme N6-(dihydrolipoyl)lysine. Dihydrolipoylprotein + Lipoyl-carrier protein E2 <=> Glycine cleavage system H + Enzyme N6-(dihydrolipoyl)lysine (R12432, EC 2.3.1.204). Catalysed by lipoyl-[GcvH]:protein N-lipoyltransferase: ywfL (BACAU_3511).

## Further reactions
* [Lipoyl-carrier protein E2]-N6-octanoyl-L-lysine => Enzyme N6-(dihydrolipoyl)lysine. [Lipoyl-carrier protein E2]-N6-octanoyl-L-lysine + [Fe-S] cluster scaffold protein carrying a [4Fe-4S]2+ cluster + 2 S-Adenosyl-L-methionine + 2 Reduced [2Fe-2S] ferredoxin + 8 H+ <=> Enzyme N6-(dihydrolipoyl)lysine + [Fe-S] cluster scaffold protein + 2 Hydrogen sulfide + 4 Fe2+ + 2 L-Methionine + 2 5'-Deoxyadenosine + 2 Oxidized [2Fe-2S] ferredoxin (R12423, EC 2.8.1.8). Catalysed by lipoyl synthase: lipA.
* Links Enzyme N6-(dihydrolipoyl)lysine + 2-Methylpropanoyl-CoA and [Dihydrolipoyllysine-residue (2-methylpropanoyl)transferase] S-(2-methylpropanoyl)dihydrolipoyllysine. 2-Methylpropanoyl-CoA + Enzyme N6-(dihydrolipoyl)lysine <=> CoA + [Dihydrolipoyllysine-residue (2-methylpropanoyl)transferase] S-(2-methylpropanoyl)dihydrolipoyllysine (R02662, EC 2.3.1.168). Catalysed by 2-oxoisovalerate dehydrogenase E2 component (dihydrolipoyl transacylase): bkdB (BACAU_2244).
* Links Enzyme N6-(dihydrolipoyl)lysine + (S)-2-Methylbutanoyl-CoA and [Dihydrolipoyllysine-residue (2-methylpropanoyl)transferase] S-(2-methylbutanoyl)dihydrolipoyllysine. (S)-2-Methylbutanoyl-CoA + Enzyme N6-(dihydrolipoyl)lysine <=> CoA + [Dihydrolipoyllysine-residue (2-methylpropanoyl)transferase] S-(2-methylbutanoyl)dihydrolipoyllysine (R03174, EC 2.3.1.168). Catalysed by 2-oxoisovalerate dehydrogenase E2 component (dihydrolipoyl transacylase): bkdB.
* Links Enzyme N6-(dihydrolipoyl)lysine + 3-Methylbutanoyl-CoA and [Dihydrolipoyllysine-residue (2-methylpropanoyl)transferase] S-(3-methylbutanoyl)dihydrolipoyllysine. 3-Methylbutanoyl-CoA + Enzyme N6-(dihydrolipoyl)lysine <=> CoA + [Dihydrolipoyllysine-residue (2-methylpropanoyl)transferase] S-(3-methylbutanoyl)dihydrolipoyllysine (R04097, EC 2.3.1.168). Catalysed by 2-oxoisovalerate dehydrogenase E2 component (dihydrolipoyl transacylase): bkdB.
* 2-Oxoglutarate + Thiamin diphosphate => 3-Carboxy-1-hydroxypropyl-ThPP. 2-Oxoglutarate + Thiamin diphosphate <=> 3-Carboxy-1-hydroxypropyl-ThPP + CO2 (R00621, EC 1.2.4.2). Catalysed by 2-oxoglutarate dehydrogenase E1 component: sucA (BACAU_1913).
* 3-Carboxy-1-hydroxypropyl-ThPP + Enzyme N6-(lipoyl)lysine <=> [Dihydrolipoyllysine-residue succinyltransferase] S-succinyldihydrolipoyllysine + Thiamin diphosphate (R03316, EC 1.2.4.2). Catalysed by 2-oxoglutarate dehydrogenase E1 component: sucA.
* Links Thiamin diphosphate + 3-Methyl-2-oxobutanoic acid and 2-Methyl-1-hydroxypropyl-ThPP. 3-Methyl-2-oxobutanoic acid + Thiamin diphosphate <=> 2-Methyl-1-hydroxypropyl-ThPP + CO2 (R07599, EC 1.2.4.4). Catalysed by 2-oxoisovalerate dehydrogenase E1 component subunit alpha: bkdAA (BACAU_2246); 2-oxoisovalerate dehydrogenase E1 component subunit beta: bkdAB (BACAU_2245).
* Links 2-Methyl-1-hydroxypropyl-ThPP + Enzyme N6-(lipoyl)lysine and Thiamin diphosphate + [Dihydrolipoyllysine-residue (2-methylpropanoyl)transferase] S-(2-methylpropanoyl)dihydrolipoyllysine. 2-Methyl-1-hydroxypropyl-ThPP + Enzyme N6-(lipoyl)lysine <=> [Dihydrolipoyllysine-residue (2-methylpropanoyl)transferase] S-(2-methylpropanoyl)dihydrolipoyllysine + Thiamin diphosphate (R07600, EC 1.2.4.4). Catalysed by 2-oxoisovalerate dehydrogenase E1 component subunit alpha: bkdAA; 2-oxoisovalerate dehydrogenase E1 component subunit beta: bkdAB.
* Links Thiamin diphosphate + 4-Methyl-2-oxopentanoate and 3-Methyl-1-hydroxybutyl-ThPP. 4-Methyl-2-oxopentanoate + Thiamin diphosphate <=> 3-Methyl-1-hydroxybutyl-ThPP + CO2 (R07601, EC 1.2.4.4). Catalysed by 2-oxoisovalerate dehydrogenase E1 component subunit alpha: bkdAA; 2-oxoisovalerate dehydrogenase E1 component subunit beta: bkdAB.
* Links 3-Methyl-1-hydroxybutyl-ThPP + Enzyme N6-(lipoyl)lysine and Thiamin diphosphate + [Dihydrolipoyllysine-residue (2-methylpropanoyl)transferase] S-(3-methylbutanoyl)dihydrolipoyllysine. 3-Methyl-1-hydroxybutyl-ThPP + Enzyme N6-(lipoyl)lysine <=> [Dihydrolipoyllysine-residue (2-methylpropanoyl)transferase] S-(3-methylbutanoyl)dihydrolipoyllysine + Thiamin diphosphate (R07602, EC 1.2.4.4). Catalysed by 2-oxoisovalerate dehydrogenase E1 component subunit alpha: bkdAA; 2-oxoisovalerate dehydrogenase E1 component subunit beta: bkdAB.
* Links Thiamin diphosphate + (S)-3-Methyl-2-oxopentanoic acid and 2-Methyl-1-hydroxybutyl-ThPP. (S)-3-Methyl-2-oxopentanoic acid + Thiamin diphosphate <=> 2-Methyl-1-hydroxybutyl-ThPP + CO2 (R07603, EC 1.2.4.4). Catalysed by 2-oxoisovalerate dehydrogenase E1 component subunit alpha: bkdAA; 2-oxoisovalerate dehydrogenase E1 component subunit beta: bkdAB.
* Links 2-Methyl-1-hydroxybutyl-ThPP + Enzyme N6-(lipoyl)lysine and Thiamin diphosphate + [Dihydrolipoyllysine-residue (2-methylpropanoyl)transferase] S-(2-methylbutanoyl)dihydrolipoyllysine. 2-Methyl-1-hydroxybutyl-ThPP + Enzyme N6-(lipoyl)lysine <=> [Dihydrolipoyllysine-residue (2-methylpropanoyl)transferase] S-(2-methylbutanoyl)dihydrolipoyllysine + Thiamin diphosphate (R07604, EC 1.2.4.4). Catalysed by 2-oxoisovalerate dehydrogenase E1 component subunit alpha: bkdAA; 2-oxoisovalerate dehydrogenase E1 component subunit beta: bkdAB.
* [Dihydrolipoyllysine-residue succinyltransferase] S-glutaryldihydrolipoyllysine => Enzyme N6-(dihydrolipoyl)lysine + Glutaryl-CoA. Glutaryl-CoA + Enzyme N6-(dihydrolipoyl)lysine <=> CoA + [Dihydrolipoyllysine-residue succinyltransferase] S-glutaryldihydrolipoyllysine (R02571, EC 2.3.1.61). Catalysed by 2-oxoglutarate dehydrogenase E2 component (dihydrolipoamide succinyltransferase): odhB (BACAU_1912).
* [Dihydrolipoyllysine-residue succinyltransferase] S-succinyldihydrolipoyllysine => Succinyl-CoA + Enzyme N6-(dihydrolipoyl)lysine. Succinyl-CoA + Enzyme N6-(dihydrolipoyl)lysine <=> CoA + [Dihydrolipoyllysine-residue succinyltransferase] S-succinyldihydrolipoyllysine (R02570, EC 2.3.1.61). Catalysed by 2-oxoglutarate dehydrogenase E2 component (dihydrolipoamide succinyltransferase): odhB.
* (R)-Lipoate => Lipoyl-AMP. ATP + (R)-Lipoate <=> Diphosphate + Lipoyl-AMP (R07770, EC 6.3.1.20). Catalysed by lipoate---protein ligase: yhfJ (BACAU_1005).
* Octanoic acid => [Lipoyl-carrier protein E2]-N6-octanoyl-L-lysine. ATP + Octanoic acid + Lipoyl-carrier protein E2 <=> [Lipoyl-carrier protein E2]-N6-octanoyl-L-lysine + AMP + Diphosphate (R12429, EC 6.3.1.20). Catalysed by lipoate---protein ligase: yhfJ.
* (R)-Lipoate => Lipoylprotein. ATP + (R)-Lipoate + Glycine cleavage system H <=> Lipoylprotein + AMP + Diphosphate (R12433, EC 6.3.1.20). Catalysed by lipoate---protein ligase: yhfJ.
* Dihydrolipoate => Dihydrolipoyl-AMP. ATP + Dihydrolipoate <=> Dihydrolipoyl-AMP + Diphosphate (R12434). Catalysed by lipoate---protein ligase: yhfJ.
* (R)-Lipoate => Enzyme N6-(lipoyl)lysine. ATP + (R)-Lipoate + Lipoyl-carrier protein E2 <=> Enzyme N6-(lipoyl)lysine + AMP + Diphosphate (R12449, EC 6.3.1.20). Catalysed by lipoate---protein ligase: yhfJ.

## Modules complete in this genome
* Glycine cleavage system (M00621)
* Pyruvate oxidation, pyruvate => acetyl-CoA (M00307)
* Lipoic acid biosynthesis, animals and bacteria, octanoyl-ACP => dihydrolipoyl-H => dihydrolipoyl-E2 (M00883)
